Listeria_monocytogenes_EGD-e_SEED_model (yw595/SEED): Leucine Degradation and HMG-CoA Metabolism
Organism: Listeria monocytogenes EGD
4 reactions and 4 genes.

- 2-Oxoglutarate + L-Leucine ⇌ L-Glutamate + 4MOP in the cytosol. L-Leucine:2-oxoglutarate aminotransferase (EC 2.6.1.6), encoded by peg.970.
- TPP + H+ + 4MOP → CO2 + 3-Methyl-1-hydroxybutyl-TPP in the cytosol. rxn07432 (EC 1.2.4.4), encoded by peg.1364 and peg.1365.
- Lipoamide + 3-Methyl-1-hydroxybutyl-TPP ⇌ TPP + S-(3-Methylbutanoyl)-dihydrolipoamide-E in the cytosol. rxn07433 (EC 1.2.4.4), encoded by peg.1364 and peg.1365.
- Dihydrolipoamide + Isovaleryl-CoA ⇌ CoA + S-(3-Methylbutanoyl)-dihydrolipoamide-E in the cytosol. 3-methylbutanoyl-CoA:enzyme N6-(dihydrolipoyl)lysine (EC 2.3.1.168), encoded by peg.1366.

Genes: peg.1364, peg.1365, peg.970, peg.1366